Cardiolipin Biosynthesis CL(10:0/i-14:0/22:0/25:0) (SMP0181171, PW182863)

Organism: Homo sapiens
Category: Metabolic

Description
Cardiolipin (CL) is an important component of the inner mitochondrial membrane where it constitutes about 20% of the total lipid composition. It is essential for the optimal function of numerous enzymes that are involved in mitochondrial energy metabolism (Wikipedia). Cardiolipin biosynthesis occurs mainly in the mitochondria, but there also exists an alternative synthesis route for CDP-diacylglycerol that takes place in the endoplasmic reticulum. This second route may supplement this pathway. All membrane-localized enzymes are coloured dark green in the image. First, dihydroxyacetone phosphate (or glycerone phosphate) from glycolysis is used by the cytosolic enzyme glycerol-3-phosphate dehydrogenase [NAD(+)] to synthesize sn-glycerol 3-phosphate. Second, the mitochondrial outer membrane enzyme glycerol-3-phosphate acyltransferase esterifies an acyl-group to the sn-1 position of sn-glycerol 3-phosphate to form 1-acyl-sn-glycerol 3-phosphate (lysophosphatidic acid or LPA). Third, the enzyme 1-acyl-sn-glycerol-3-phosphate acyltransferase converts LPA into phosphatidic acid (PA or 1,2-diacyl-sn-glycerol 3-phosphate) by esterifying an acyl-group to the sn-2 position of the glycerol backbone. PA is then transferred to the inner mitochondrial membrane to continue cardiolipin synthesis. Fourth, magnesium-dependent phosphatidate cytidylyltransferase catalyzes the conversion of PA into CDP-diacylglycerol. Fifth, CDP-diacylglycerol--glycerol-3-phosphate 3-phosphatidyltransferase synthesizes phosphatidylglycerophosphate (PGP). Sixth, phosphatidylglycerophosphatase and protein-tyrosine phosphatase dephosphorylates PGP to form phosphatidylglycerol (PG). Last, cardiolipin synthase catalyzes the synthesis of cardiolipin by transferring a phosphatidyl group from a second CDP-diacylglycerol to PG. It requires a divalent metal cation cofactor.

Proteins
Glycerol-3-phosphate dehydrogenase [NAD(+)], cytoplasmic (GPD1, P21695); 1-Acyl-sn-glycerol-3-phosphate acyltransferase epsilon (AGPAT5, Q9NUQ2); Phosphatidate cytidylyltransferase 2 (CDS2, O95674); CDP-diacylglycerol--glycerol-3-phosphate 3-phosphatidyltransferase, mitochondrial (PGS1, Q32NB8); Phosphatidylglycerophosphatase and protein-tyrosine phosphatase 1 (PTPMT1, Q8WUK0); Cardiolipin synthase (CRLS1, Q9UJA2); Glycerol-3-phosphate acyltransferase

Genes in the diagram
GPAM

Metabolites
CDP-DG(22:0/25:0); Coenzyme A; Cytidine monophosphate; Cytidine triphosphate; Decanoyl-CoA; Dihydroxyacetone phosphate; Glycerol 3-phosphate; Hydrogen Ion; Isotetradecanoyl-CoA; LysoPA(10:0/0:0); NAD; NADH; PA(10:0/i-14:0); PG(16:0/16:0); Phosphate; Pyrophosphate; Water

Reactions among these elements
1. Dihydroxyacetone phosphate + NADH => Glycerol 3-phosphate + NAD; catalyst: Glycerol-3-phosphate dehydrogenase [NAD(+)], cytoplasmic (GPD1)
2. Decanoyl-CoA + Glycerol 3-phosphate => Coenzyme A + LysoPA(10:0/0:0); catalyst: Glycerol-3-phosphate acyltransferase (GPAM), glycerol-3-phosphate acyltransferase
3. LysoPA(10:0/0:0) + Isotetradecanoyl-CoA => Coenzyme A + PA(10:0/i-14:0); catalyst: 1-Acyl-sn-glycerol-3-phosphate acyltransferase epsilon

References
PMID 16678169, PMID 21173190, PMID 22409430, PMID 18238778, PMID 16460752, PMID 24549054, PMID 7772607, PMID 14702039, PMID 17974005